Transport in Citrifermentans bemidjiense Bem
Subsystem of KBase model GCF_000020725.1, a genome-scale metabolic model of Citrifermentans bemidjiense Bem. It holds 44 reactions and 28 genes.
The model file names no subsystems; reactions are grouped by the subsystem or pathway that their identifiers have in BiGG, VMH, KEGG or MetaCyc, so a group may be only a fragment of its pathway.

reaction | equation | compartment | EC | gene rule | PMID
Transport of dicarboxylates, extracellular | H+ [extracellular space] + Fumarate [extracellular space] <=> H+ [cytosol] + Fumarate [cytosol] | several | 2.A.56.-.- | GBEM_RS13275 | -
Transport of succinate, extracellular | Succinate [extracellular space] + H+ [extracellular space] <=> Succinate [cytosol] + H+ [cytosol] | several | 2.A.56.-.- | GBEM_RS13275 | -
Lead (Pb+2) ABC transporter | H2O [cytosol] + ATP [cytosol] + Pb [cytosol] => ADP [cytosol] + Phosphate [cytosol] + H+ [cytosol] + Pb [extracellular space] | several | - | GBEM_RS10870 and GBEM_RS06185 and GBEM_RS00580 | -
oligopeptide-transporting ATPase | H2O [cytosol] + ATP [cytosol] + L-alanylglycine [extracellular space] => ADP [cytosol] + Phosphate [cytosol] + H+ [cytosol] + L-alanylglycine [cytosol] | several | 3.6.3.23, 3.A.1.5.- | GBEM_RS13205 | -
Dipeptide transport via ABC system (ala-thr) | H2O [cytosol] + ATP [cytosol] + ala-L-Thr-L [extracellular space] => ADP [cytosol] + Phosphate [cytosol] + H+ [cytosol] + ala-L-Thr-L [cytosol] | several | 3.A.1.5.- | GBEM_RS13205 | -
phosphate ABC transporter permease protein | PPi [cytosol] + H+ [cytosol] => PPi [extracellular space] + H+ [extracellular space] | several | - | GBEM_RS18875 | -
Dipeptide transport via ABC system (ala-glu) | H2O [cytosol] + ATP [cytosol] + ala-L-glu-L [extracellular space] => ADP [cytosol] + Phosphate [cytosol] + H+ [cytosol] + ala-L-glu-L [cytosol] | several | 3.A.1.5.- | GBEM_RS13205 | -
Branched chain amino acid:H+ symporter (Leucine) | H+ [extracellular space] + L-Leucine [extracellular space] <=> H+ [cytosol] + L-Leucine [cytosol] | several | - | GBEM_RS06975 | -
oligopeptide-transporting ATPase | H2O [cytosol] + ATP [cytosol] + Cys-Gly [extracellular space] => ADP [cytosol] + Phosphate [cytosol] + H+ [cytosol] + Cys-Gly [cytosol] | several | 3.6.3.23, 3.A.1.5.- | GBEM_RS13205 | -
Ammonia transport via diffusion | NH3 [extracellular space] <=> NH3 [cytosol] | several | - | GBEM_RS15615 and GBEM_RS07580 | -
oligopeptide-transporting ATPase | H2O [cytosol] + ATP [cytosol] + Gly-Met [extracellular space] => ADP [cytosol] + Phosphate [cytosol] + H+ [cytosol] + Gly-Met [cytosol] | several | 3.6.3.23, 3.A.1.5.- | GBEM_RS13205 | -
cytochrome oxidase bo3 (ubiquinol-8: 2.5 protons) | 0.5 O2 [cytosol] + 2.5 H+ [cytosol] + Ubiquinol-8 [cytosol] => H2O [cytosol] + 2.5 H+ [extracellular space] + Ubiquinone-8 [cytosol] | several | - | (GBEM_RS10110 and GBEM_RS10105 and GBEM_RS06370 and GBEM_RS06365) or GBEM_RS16635 or (GBEM_RS20095 and GBEM_RS05460) | -
oligopeptide-transporting ATPase | H2O [cytosol] + ATP [cytosol] + ala-L-asp-L [extracellular space] => ADP [cytosol] + Phosphate [cytosol] + H+ [cytosol] + ala-L-asp-L [cytosol] | several | 3.6.3.23, 3.A.1.5.- | GBEM_RS13205 | -
Branched chain amino acid:H+ symporter (Isoleucine) | H+ [extracellular space] + L-Isoleucine [extracellular space] <=> H+ [cytosol] + L-Isoleucine [cytosol] | several | - | GBEM_RS06975 | -
Gly-Phe ABC transporters | H2O [cytosol] + ATP [cytosol] + Gly-Phe [extracellular space] => ADP [cytosol] + Phosphate [cytosol] + H+ [cytosol] + Gly-Phe [cytosol] | several | 3.A.1.5.- | GBEM_RS13205 | -
Gly-Cys ABC transporters | H2O [cytosol] + ATP [cytosol] + Gly-Cys [extracellular space] => ADP [cytosol] + Phosphate [cytosol] + H+ [cytosol] + Gly-Cys [cytosol] | several | 3.A.1.5.- | GBEM_RS13205 | -
oligopeptide-transporting ATPase | H2O [cytosol] + ATP [cytosol] + Gly-Gln [extracellular space] => ADP [cytosol] + Phosphate [cytosol] + H+ [cytosol] + Gly-Gln [cytosol] | several | 3.6.3.23, 3.A.1.5.- | GBEM_RS13205 | -
Inorganic phosphate transporter | Phosphate [cytosol] + H+ [cytosol] => Phosphate [extracellular space] + H+ [extracellular space] | several | 2.A.20.-.- | GBEM_RS18875 | -
ZN2t4 | Zn2+ [cytosol] + H+ [extracellular space] + K+ [extracellular space] <=> Zn2+ [extracellular space] + H+ [cytosol] + K+ [cytosol] | several | - | GBEM_RS18405 | -
Gly-Try ABC transporters | H2O [cytosol] + ATP [cytosol] + Gly-Tyr [extracellular space] => ADP [cytosol] + Phosphate [cytosol] + H+ [cytosol] + Gly-Tyr [cytosol] | several | 3.A.1.5.- | GBEM_RS13205 | -
Proton sodium antiport | H+ [cytosol] + Na+ [extracellular space] <=> H+ [extracellular space] + Na+ [cytosol] | several | - | GBEM_RS02490 or GBEM_RS16680 | -
cobalt transport in/out via permease (no H+) | Co2+ [cytosol] <=> Co2+ [extracellular space] | several | - | GBEM_RS00085 and GBEM_RS01345 | -
oligopeptide-transporting ATPase | H2O [cytosol] + ATP [cytosol] + Ala-Leu [extracellular space] => ADP [cytosol] + Phosphate [cytosol] + H+ [cytosol] + Ala-Leu [cytosol] | several | 3.6.3.23, 3.A.1.5.- | GBEM_RS13205 | -
cadminum transport out via antiport | H+ [extracellular space] + K+ [extracellular space] + Cd2+ [cytosol] <=> H+ [cytosol] + K+ [cytosol] + Cd2+ [extracellular space] | several | - | GBEM_RS18405 | -
oligopeptide-transporting ATPase | H2O [cytosol] + ATP [cytosol] + gly-asp-L [extracellular space] => ADP [cytosol] + Phosphate [cytosol] + H+ [cytosol] + gly-asp-L [cytosol] | several | 3.6.3.23 | GBEM_RS13205 | -
Hypoxanthine ion-coupled transport | H+ [extracellular space] + HYXN [extracellular space] <=> H+ [cytosol] + HYXN [cytosol] | several | - | GBEM_RS02655 | -
Dipeptide transport via ABC system (gly-pro-L) | H2O [cytosol] + ATP [cytosol] + gly-pro-L [extracellular space] => ADP [cytosol] + Phosphate [cytosol] + H+ [cytosol] + gly-pro-L [cytosol] | several | 3.A.1.5.- | GBEM_RS13205 | -
Gly-Leu ABC transporters | H2O [cytosol] + ATP [cytosol] + Gly-Leu [extracellular space] => ADP [cytosol] + Phosphate [cytosol] + H+ [cytosol] + Gly-Leu [cytosol] | several | 3.A.1.5.- | GBEM_RS13205 | -
O2 transport via diffusion | O2 [extracellular space] <=> O2 [cytosol] | several | - | - | -
Dipeptide transport via ABC system (gly-glu) | H2O [cytosol] + ATP [cytosol] + gly-glu-L [extracellular space] => ADP [cytosol] + Phosphate [cytosol] + H+ [cytosol] + gly-glu-L [cytosol] | several | - | GBEM_RS13205 | -
L-valine transport in via proton symport | H+ [extracellular space] + L-Valine [extracellular space] <=> H+ [cytosol] + L-Valine [cytosol] | several | - | GBEM_RS06975 | -
oligopeptide-transporting ATPase | H2O [cytosol] + ATP [cytosol] + Ala-Gln [extracellular space] => ADP [cytosol] + Phosphate [cytosol] + H+ [cytosol] + Ala-Gln [cytosol] | several | 3.6.3.23, 3.A.1.5.- | GBEM_RS13205 | -
Uracil permease | H+ [extracellular space] + Uracil [extracellular space] <=> H+ [cytosol] + Uracil [cytosol] | several | 2.A.40.-.- | GBEM_RS02285 | -
Dipeptide transport via ABC system (met-ala) | H2O [cytosol] + ATP [cytosol] + met-L-ala-L [extracellular space] => ADP [cytosol] + Phosphate [cytosol] + H+ [cytosol] + met-L-ala-L [cytosol] | several | 3.A.1.5.- | GBEM_RS13205 | -
Dipeptide transport via ABC system (gly-asn) | H2O [cytosol] + ATP [cytosol] + gly-asn-L [extracellular space] => ADP [cytosol] + Phosphate [cytosol] + H+ [cytosol] + gly-asn-L [cytosol] | several | 3.A.1.5.- | GBEM_RS13205 | -
oligopeptide-transporting ATPase | H2O [cytosol] + ATP [cytosol] + Ala-His [extracellular space] => ADP [cytosol] + Phosphate [cytosol] + H+ [cytosol] + Ala-His [cytosol] | several | 3.6.3.23, 3.A.1.5.- | GBEM_RS13205 | -
CO2 transporter via diffusion | CO2 [extracellular space] <=> CO2 [cytosol] | several | - | - | -
chlorideion transport out via diffusion | Cl- [extracellular space] => Cl- [cytosol] | several | - | - | -
Copper transport via ABC system | H2O [cytosol] + ATP [cytosol] + Cu2+ [extracellular space] => ADP [cytosol] + Phosphate [cytosol] + Cu2+ [cytosol] + H+ [cytosol] | several | - | GBEM_RS10870 and GBEM_RS06185 and GBEM_RS00580 | -
Copper-transporting ATPase | H2O [cytosol] + ATP [cytosol] + Cu2+ [cytosol] => ADP [cytosol] + Phosphate [cytosol] + Cu2+ [extracellular space] + H+ [cytosol] | several | 3.6.3.-, 3.6.3.4, 3.A.3.-.- | GBEM_RS10870 and GBEM_RS06185 and GBEM_RS00580 | -
Mg2+-importing ATPase | H2O [cytosol] + ATP [cytosol] + Mg [extracellular space] => ADP [cytosol] + Phosphate [cytosol] + H+ [cytosol] + Mg [cytosol] | several | 3.6.3.2, 7.2.2.m | - | -
magnesium transport in/out via permease (no H+) | Mg [cytosol] <=> Mg [extracellular space] | several | 1.A.35.-.- | GBEM_RS00085 and GBEM_RS01345 | -
cytochrome-c oxidase (H+/e- = 2) | 0.5 O2 [cytosol] + 6 H+ [cytosol] + 2 Cytochrome c2+ [cytosol] <=> H2O [cytosol] + 4 H+ [extracellular space] + 2 Cytochrome c3+ [cytosol] | several | 1.9.3.1 | GBEM_RS00225 and GBEM_RS00235 and GBEM_RS10065 and GBEM_RS00220 | -
cytochrome-c reductase (menaquinol 7: 3 protons) | H+ [cytosol] + 2 Cytochrome c3+ [cytosol] + mql7 [cytosol] <=> 3 H+ [extracellular space] + 2 Cytochrome c2+ [cytosol] + Menaquinone 7 [cytosol] | several | 1.10.2.2 | GBEM_RS20090 | -

Genes: GBEM_RS13275, GBEM_RS10870, GBEM_RS06185, GBEM_RS00580, GBEM_RS13205, GBEM_RS18875, GBEM_RS06975, GBEM_RS15615, GBEM_RS07580, GBEM_RS10110, GBEM_RS10105, GBEM_RS06370, GBEM_RS06365, GBEM_RS16635, GBEM_RS20095, GBEM_RS05460, GBEM_RS18405, GBEM_RS02490, GBEM_RS16680, GBEM_RS00085, GBEM_RS01345, GBEM_RS02655, GBEM_RS00225, GBEM_RS00235, GBEM_RS10065, GBEM_RS00220, GBEM_RS02285, GBEM_RS20090